One subsystem of Model Exported from COBRA Toolbox (emilpaulitz/PCM), a genome-scale metabolic model of an organism or community that the file does not name: 13 reactions and 3 genes.

1. ATP:dTDP phosphotransferase, EC 2.7.4.6
   Adenosine 5-triphosphate + H+, proton + dTDP + 0.0486281 prot_O49203 -> Adenosine 5-diphosphate + dTTP  (chloroplast)
   Genes: At4g11010
   Rhea 27682, 27683; KEGG R02093; MetaNetX MNXR101937

2. ATP:dTDP phosphotransferase (reversible), EC 2.7.4.6
   Adenosine 5-diphosphate + dTTP + 0.00342846 prot_O49203 -> Adenosine 5-triphosphate + H+, proton + dTDP  (chloroplast)
   Genes: At4g11010
   Rhea 27682, 27683; KEGG R02093; MetaNetX MNXR101937

3. ATP:dTDP phosphotransferase, EC 2.7.4.6
   Adenosine 5-triphosphate + H+, proton + dTDP + 0.0487018 prot_Q8LAH8 -> Adenosine 5-diphosphate + dTTP  (chloroplast)
   Genes: At4g23900
   Rhea 27682, 27683; KEGG R02093; MetaNetX MNXR101937

4. ATP:dTDP phosphotransferase (reversible), EC 2.7.4.6
   Adenosine 5-diphosphate + dTTP + 0.00343365 prot_Q8LAH8 -> Adenosine 5-triphosphate + H+, proton + dTDP  (chloroplast)
   Genes: At4g23900
   Rhea 27682, 27683; KEGG R02093; MetaNetX MNXR101937

5. ATP:dTDP phosphotransferase, EC 2.7.4.6
   Adenosine 5-triphosphate + H+, proton + dTDP + 0.0482804 prot_O64903 -> Adenosine 5-diphosphate + dTTP  (chloroplast)
   Genes: At5g63310
   Rhea 27682, 27683; KEGG R02093; MetaNetX MNXR101937

6. ATP:dTDP phosphotransferase (reversible), EC 2.7.4.6
   Adenosine 5-diphosphate + dTTP + 0.00340394 prot_O64903 -> Adenosine 5-triphosphate + H+, proton + dTDP  (chloroplast)
   Genes: At5g63310
   Rhea 27682, 27683; KEGG R02093; MetaNetX MNXR101937

7. ATP:dTMP phosphotransferase, EC 2.7.4.12, 2.7.4.9
   Adenosine 5-triphosphate + H+, proton + dTMP + 0.447002 prot_standard -> Adenosine 5-diphosphate + dTDP  (chloroplast)
   Rhea 13517, 13518; KEGG R02094; MetaNetX MNXR97804
   Note: Imported from aragem model, gpr from Uniprot

8. ATP:dCDP phosphotransferase (reversible), EC 2.7.4.6
   Adenosine 5-diphosphate + dCTP + 0.00342846 prot_O49203 -> Adenosine 5-triphosphate + H+, proton + dCDP  (chloroplast)
   Genes: At4g11010
   Rhea 27678, 27679; KEGG R02326; MetaNetX MNXR101939

9. ATP:dCDP phosphotransferase, EC 2.7.4.6
   Adenosine 5-triphosphate + H+, proton + dCDP + 0.0674371 prot_O49203 -> Adenosine 5-diphosphate + dCTP  (chloroplast)
   Genes: At4g11010
   Rhea 27678, 27679; KEGG R02326; MetaNetX MNXR101939

10. ATP:dCDP phosphotransferase (reversible), EC 2.7.4.6
   Adenosine 5-diphosphate + dCTP + 0.00343365 prot_Q8LAH8 -> Adenosine 5-triphosphate + H+, proton + dCDP  (chloroplast)
   Genes: At4g23900
   Rhea 27678, 27679; KEGG R02326; MetaNetX MNXR101939

11. ATP:dCDP phosphotransferase, EC 2.7.4.6
   Adenosine 5-triphosphate + H+, proton + dCDP + 0.0675393 prot_Q8LAH8 -> Adenosine 5-diphosphate + dCTP  (chloroplast)
   Genes: At4g23900
   Rhea 27678, 27679; KEGG R02326; MetaNetX MNXR101939

12. ATP:dCDP phosphotransferase (reversible), EC 2.7.4.6
   Adenosine 5-diphosphate + dCTP + 0.00340394 prot_O64903 -> Adenosine 5-triphosphate + H+, proton + dCDP  (chloroplast)
   Genes: At5g63310
   Rhea 27678, 27679; KEGG R02326; MetaNetX MNXR101939

13. ATP:dCDP phosphotransferase, EC 2.7.4.6
   Adenosine 5-triphosphate + H+, proton + dCDP + 0.0669549 prot_O64903 -> Adenosine 5-diphosphate + dCTP  (chloroplast)
   Genes: At5g63310
   Rhea 27678, 27679; KEGG R02326; MetaNetX MNXR101939

Genes: At4g11010, At4g23900, At5g63310

Subsystem: MetaCyc:pyrimidine deoxyribonucleotide phosphorylation